Cardiolipin Biosynthesis CL(10:0/14:0/20:1(11Z)/28:0) (PW004212)

Organism: Saccharomyces cerevisiae S288C
Source: YMDB

Proteins
Probable 1-acyl-sn-glycerol-3-phosphate acyltransferase (SLC1, YDL052C, P33333); Glycerol-3-phosphate O-acyltransferase 1 (GPT1, YBL011W, P32784); Glycerol-3-phosphate O-acyltransferase 2 (GPT2, YKR067W, P36148); Lysophospholipid acyltransferase (ALE1, YOR175C, Q08548); CDP-diacylglycerol--glycerol-3-phosphate 3-phosphatidyltransferase (PGS1, YCL004W, P25578); Phosphatidate cytidylyltransferase (CDS1, YBR029C, P38221); Cardiolipin synthase (CRD1, YDL142C, Q07560); Lipase 5 (TGL5, YOR081C, Q12043); Lipase 4 (TGL4, YKR089C, P36165); Phosphatidylglycerophosphatase GEP4, mitochondrial (GEP4, YHR100C, P38812); Taz1p (N1NWI7); Cld1p (N1P9W4); Mitochondrial distribution and morphology protein 35 (MDM35, YKL053C-A, O60200); Mitochondrial distribution and morphology protein 10 (MDM10, YAL010C, P18409); Maintenance of mitochondrial morphology protein 1 (MMM1, YLL006W, P41800); Mitochondrial distribution and morphology protein 34 (MDM34, YGL219C, P53083); Phosphatidate cytidylyltransferase, mitochondrial (TAM41, YGR046W, P53230); Protein UPS1, mitochondrial (UPS1, YLR193C, Q05776); Lysophosphatidic acid:oleoyl-CoA acyltransferase 1 (LOA1, YPR139C, Q06508); Mitochondrial distribution and morphology protein 12 (MDM12, YOL009C, Q92328)

Metabolites
Coenzyme A; Glycerol 3-phosphate; Pyrophosphate; LPA(16:0/0:0); Cytidine triphosphate; Palmityl-CoA; Dihydroxyacetone phosphate; Cytidine monophosphate; NADPH; NADP; hexadec-2-enoyl-CoA; palmitoyl-CoA; hydron; water; phosphate; PA(16:0/16:1(9Z)); CL(10:0/14:0/20:1(11Z)/28:0); 1-MLCL(0:0/16:0/16:0/16:0); 2-MLCL(10:0/14:0/20:1(11Z)/0:0); CDP-DG(10:0/14:0); CDP-DG(20:1(11Z)/28:0); PA(10:0/14:0); PGP(16:0/16:0); PG(16:0/16:0); Glycerone phosphate

Reactions of these enzymes among the pathway's metabolites
1. PA(10:0/14:0) + Hydrogen Ion + Cytidine triphosphate => Pyrophosphate + CDP-DG(10:0/14:0); enzyme: Phosphatidate cytidylyltransferase (CDS1), Phosphatidate cytidylyltransferase, mitochondrial (TAM41)
2. CDP-DG(10:0/14:0) + Glycerol 3-phosphate => PGP(16:0/16:0) + Hydrogen Ion + Cytidine monophosphate; enzyme: CDP-diacylglycerol--glycerol-3-phosphate 3-phosphatidyltransferase (PGS1)
3. PGP(16:0/16:0) + water => phosphate + PG(16:0/16:0); enzyme: Phosphatidylglycerophosphatase GEP4, mitochondrial (GEP4)
4. PG(16:0/16:0) + CDP-DG(20:1(11Z)/28:0) => Cytidine monophosphate + Hydrogen Ion + CL(10:0/14:0/20:1(11Z)/28:0); enzyme: Cardiolipin synthase (CRD1)
5. CL(10:0/14:0/20:1(11Z)/28:0) => 1-MLCL(0:0/16:0/16:0/16:0); enzyme: Cld1p (N1P9W4)
6. 2-MLCL(10:0/14:0/20:1(11Z)/0:0) => CL(10:0/14:0/20:1(11Z)/28:0); enzyme: Taz1p (N1NWI7)